A KEGG organism pathway
Organism: Comamonas thiooxydans (Prokaryotes > Bacteria > Betaproteobacteria > Comamonas) (part 6 of 8)
Genes are placed on KEGG's reference pathway by orthology. The organism may not use every step.

Further reactions:
- UDP-alpha-D-galactose <=> UDP-glucose. UDP-glucose <=> UDP-alpha-D-galactose (R00291, EC 5.1.3.2). Catalysed by UDP-glucose 4-epimerase: CtCNB1_4235.
- 1-Acyl-sn-glycerol 3-phosphate <=> Phosphatidate. Phosphatidate + CoA <=> 1-Acyl-sn-glycerol 3-phosphate + Acyl-CoA (R02241, EC 2.3.1.51). Catalysed by 1-acyl-sn-glycerol-3-phosphate acyltransferase: CtCNB1_3978, CtCNB1_4238.
- (S)-1-Pyrroline-5-carboxylate <=> L-Proline. L-Proline + NAD+ <=> (S)-1-Pyrroline-5-carboxylate + NADH + H+ (R01248, EC 1.5.1.2). Catalysed by pyrroline-5-carboxylate reductase: CtCNB1_4451.
- Prephenate <=> L-Arogenate. Oxaloacetate + L-Arogenate <=> L-Aspartate + Prephenate (R01731, EC 2.6.1.57). Catalysed by aromatic-amino-acid transaminase: CtCNB1_2736.
- Benzaldehyde <=> Benzoate. Benzaldehyde + NAD+ + H2O <=> Benzoate + NADH + H+ (R01419, EC 1.2.1.28). Catalysed by benzaldehyde dehydrogenase (NAD): CtCNB1_1142, CtCNB1_1153.
- L-Ornithine <=> D-Ornithine (R00672, EC 5.1.1.10). Catalysed by amino-acid racemase: CtCNB1_3775.
- L-Arogenate <=> L-Phenylalanine. L-Arogenate <=> L-Phenylalanine + H2O + CO2 (R00691, EC 4.2.1.51). Catalysed by chorismate mutase / prephenate dehydratase: CtCNB1_1429.
- D-Arginine <=> 5-Guanidino-2-oxopentanoate. D-Arginine + Acceptor + H2O <=> 5-Guanidino-2-oxopentanoate + Ammonia + Reduced acceptor (R11018, EC 1.4.99.6). Catalysed by D-arginine dehydrogenase: CtCNB1_4765.
- Thiosulfate <=> Tetrathionate. 2 Thiosulfate + 2 Ferricytochrome c <=> Tetrathionate + 2 Ferrocytochrome c (R00029, EC 1.8.2.2). Catalysed by thiosulfate dehydrogenase: CtCNB1_2680.
- UDP-N-acetyl-alpha-D-glucosamine <=> UDP-N-acetyl-D-mannosamine (R00420, EC 5.1.3.14). Catalysed by UDP-N-acetylglucosamine 2-epimerase (non-hydrolysing): CtCNB1_0727, CtCNB1_4217.
- Hexadecanoic acid <=> Palmitoyl-CoA. ATP + Hexadecanoic acid + CoA <=> AMP + Palmitoyl-CoA + Diphosphate (R01280, EC 6.2.1.3). Catalysed by long-chain-fatty-acid---CoA ligase: CtCNB1_1726, CtCNB1_2057, CtCNB1_2329, CtCNB1_3751, CtCNB1_4250, CtCNB1_4324, CtCNB1_4404, CtCNB1_4619.
- Ubiquinone + NADH + H+ => Ubiquinol + NAD+. Ubiquinone + NADH + H+ + 4 H+ <=> Ubiquinol + NAD+ + 4 H+ (R11945, EC 7.1.1.2). Catalysed by NADH-quinone oxidoreductase subunit A: CtCNB1_1062; NADH-quinone oxidoreductase subunit D: subunit; NADH-quinone oxidoreductase subunit E: CtCNB1_1066; NADH-quinone oxidoreductase subunit F: CtCNB1_1067; NADH-quinone oxidoreductase subunit G: CtCNB1_1068; NADH-quinone oxidoreductase subunit H: CtCNB1_1069; NADH-quinone oxidoreductase subunit I: CtCNB1_1070; NADH-quinone oxidoreductase subunit J: CtCNB1_1071; NADH-quinone oxidoreductase subunit K: CtCNB1_1072; NADH-quinone oxidoreductase subunit L: CtCNB1_1073; NADH-quinone oxidoreductase subunit M: CtCNB1_1074; NADH-quinone oxidoreductase subunit N: CtCNB1_1075.
- D-Ribose 5-phosphate <=> 5-Phospho-alpha-D-ribose 1-diphosphate. ATP + D-Ribose 5-phosphate <=> AMP + 5-Phospho-alpha-D-ribose 1-diphosphate (R01049, EC 2.7.6.1). Catalysed by ribose-phosphate pyrophosphokinase: CtCNB1_0814.
- Thiosulfate <=> Sulfate. Thiosulfate + 5 H2O + 8 Ferricytochrome c <=> 2 Sulfate + 8 Ferrocytochrome c + 10 H+ (R10151). Catalysed by L-cysteine S-thiosulfotransferase: CtCNB1_2869; L-cysteine S-thiosulfotransferase: CtCNB1_2868; S-sulfosulfanyl-L-cysteine sulfohydrolase: CtCNB1_2867; sulfane dehydrogenase subunit SoxC: CtCNB1_2873; sulfur-oxidizing protein SoxY: CtCNB1_2871, CtCNB1_3856; sulfur-oxidizing protein SoxZ: CtCNB1_2870, CtCNB1_3857; S-disulfanyl-L-cysteine oxidoreductase SoxD: CtCNB1_2872.
- Hydrogen sulfide <=> Sulfur. Hydrogen sulfide + 2 Ferricytochrome c <=> Sulfur + 2 Ferrocytochrome c + 2 H+ (R09499, EC 1.8.2.3). Catalysed by sulfide dehydrogenase [flavocytochrome c] flavoprotein chain: CtCNB1_3853; cytochrome subunit of sulfide dehydrogenase: CtCNB1_3852.
- 2-Oxoadipate <=> Glutaryl-CoA. 2-Oxoadipate + CoA + NAD+ <=> Glutaryl-CoA + CO2 + NADH + H+ (R01933, EC 1.2.1.-). Catalysed by dihydrolipoyl dehydrogenase: CtCNB1_2134, CtCNB1_2250; 2-oxoglutarate dehydrogenase E2 component (dihydrolipoamide succinyltransferase): CtCNB1_2133.
- Malonyl-[acyl-carrier protein] + Hexadecanoyl-[acp] <=> 3-Oxostearoyl-[acp]. Hexadecanoyl-[acp] + Malonyl-[acyl-carrier protein] <=> 3-Oxostearoyl-[acp] + Acyl-carrier protein + CO2 (R07762, EC 2.3.1.179, 2.3.1.41). Catalysed by 3-oxoacyl-[acyl-carrier-protein] synthase I: CtCNB1_4240; 3-oxoacyl-[acyl-carrier-protein] synthase II: CtCNB1_0974, CtCNB1_3129.
- 3-Oxostearoyl-[acp] <=> (3R)-3-Hydroxyoctadecanoyl-[acyl-carrier protein]. 3-Oxostearoyl-[acp] + NADPH + H+ <=> (3R)-3-Hydroxyoctadecanoyl-[acyl-carrier protein] + NADP+ (R07763, EC 1.1.1.100). Catalysed by 3-oxoacyl-[acyl-carrier protein] reductase: CtCNB1_0006, CtCNB1_0681, CtCNB1_0855, CtCNB1_0972, CtCNB1_1289, CtCNB1_1711, CtCNB1_1825, CtCNB1_1924, CtCNB1_2068.
- (3R)-3-Hydroxyoctadecanoyl-[acyl-carrier protein] <=> (2E)-Octadecenoyl-[acp]. (3R)-3-Hydroxyoctadecanoyl-[acyl-carrier protein] <=> (2E)-Octadecenoyl-[acp] + H2O (R07764, EC 2.3.1.-, 4.2.1.-). Catalysed by 3-hydroxyacyl-[acyl-carrier-protein] dehydratase: CtCNB1_3221.
- (2E)-Octadecenoyl-[acp] <=> Octadecanoyl-[acyl-carrier protein]. (2E)-Octadecenoyl-[acp] + NADH + H+ <=> Octadecanoyl-[acyl-carrier protein] + NAD+ (R07765, EC 1.3.1.9). Catalysed by enoyl-[acyl-carrier protein] reductase I: CtCNB1_1785.
- Retinol <=> Retinal. Retinol + NAD+ <=> Retinal + NADH + H+ (R02124, EC 1.1.1.1). Catalysed by S-(hydroxymethyl)glutathione dehydrogenase / alcohol dehydrogenase: CtCNB1_3405; alcohol dehydrogenase, propanol-preferring: CtCNB1_4266.
- CoA <=> Acyl-carrier protein. CoA + Apo-[acyl-carrier protein] <=> Adenosine 3',5'-bisphosphate + Acyl-carrier protein (R01625, EC 2.7.8.7). Catalysed by holo-[acyl-carrier protein] synthase: CtCNB1_0985.
- Acetyl-CoA <=> Malonyl-CoA. Malonyl-CoA <=> Acetyl-CoA + CO2 (R00233, EC 4.1.1.9). Catalysed by malonyl-CoA decarboxylase: CtCNB1_1805.
- Acetoacetyl-CoA <=> Acetoacetate. ATP + Acetoacetate + CoA <=> AMP + Diphosphate + Acetoacetyl-CoA (R01357, EC 6.2.1.16). Catalysed by acetoacetyl-CoA synthetase: CtCNB1_0087, CtCNB1_1217.
- Acetoacetyl-CoA <=> (S)-3-Hydroxybutanoyl-CoA. (S)-3-Hydroxybutanoyl-CoA + NADP+ <=> Acetoacetyl-CoA + NADPH + H+ (R01976, EC 1.1.1.157). Catalysed by 3-hydroxybutyryl-CoA dehydrogenase: CtCNB1_3916, CtCNB1_4308.
- (S)-3-Hydroxybutanoyl-CoA <=> (R)-3-Hydroxybutanoyl-CoA (R03276, EC 5.1.2.3). Catalysed by 3-hydroxyacyl-CoA dehydrogenase / enoyl-CoA hydratase / 3-hydroxybutyryl-CoA epimerase: CtCNB1_1297.
- (R)-3-Hydroxybutanoyl-CoA <=> Poly-beta-hydroxybutyrate. n (R)-3-Hydroxybutanoyl-CoA <=> Poly-beta-hydroxybutyrate + n CoA (R04254, EC 2.3.1.304). Catalysed by poly[(R)-3-hydroxyalkanoate] polymerase subunit PhaC: CtCNB1_2352, CtCNB1_3193.
- Poly-beta-hydroxybutyrate <=> (R)-3-((R)-3-Hydroxybutanoyloxy)butanoate. Poly-beta-hydroxybutyrate + H2O <=> Poly[(R)-3-hydroxybutanoate]x + (R)-3-((R)-3-Hydroxybutanoyloxy)butanoate (R05118, EC 3.1.1.75). Catalysed by poly(3-hydroxybutyrate) depolymerase: CtCNB1_2338, CtCNB1_2339.
- (R)-3-((R)-3-Hydroxybutanoyloxy)butanoate <=> (R)-3-Hydroxybutanoate. (R)-3-((R)-3-Hydroxybutanoyloxy)butanoate + H2O <=> 2 (R)-3-Hydroxybutanoate (R00048, EC 3.1.1.22). Catalysed by hydroxybutyrate-dimer hydrolase: CtCNB1_1224.
- 3-Oxopropanoate <=> beta-Alanine. L-Alanine + 3-Oxopropanoate <=> Pyruvate + beta-Alanine (R00907, EC 2.6.1.18). Catalysed by beta-alanine--pyruvate transaminase: CtCNB1_4706.
- 3-Oxopropanoate <=> beta-Alanine. beta-Alanine + 2-Oxoglutarate <=> 3-Oxopropanoate + L-Glutamate (R00908, EC 2.6.1.19). Catalysed by 4-aminobutyrate aminotransferase / (S)-3-amino-2-methylpropionate transaminase / 5-aminovalerate transaminase: CtCNB1_0153.
- Propanoyl-CoA <=> Propanoyl phosphate. Propanoyl-CoA + Orthophosphate <=> Propanoyl phosphate + CoA (R00921, EC 2.3.1.8). Catalysed by phosphate acetyltransferase: CtCNB1_3189.
- Methylmalonate <=> (R)-Methylmalonyl-CoA. Methylmalonate + CoA + ATP <=> (R)-Methylmalonyl-CoA + AMP + Diphosphate (R03383, EC 6.2.1.-). Catalysed by malonyl-CoA/methylmalonyl-CoA synthetase: CtCNB1_0743, CtCNB1_1807.
- Propanoyl-CoA <=> 2-Methylacetoacetyl-CoA. Propanoyl-CoA + Acetyl-CoA <=> CoA + 2-Methylacetoacetyl-CoA (R00927, EC 2.3.1.16). Catalysed by acetyl-CoA acyltransferase: CtCNB1_1283, CtCNB1_1291, CtCNB1_2953, CtCNB1_3762, CtCNB1_2926, CtCNB1_4203.
- 2,5-Dichloro-4-oxohex-2-enedioate <=> 2,5-Dichloro-carboxymethylenebut-2-en-4-olide. 2,5-Dichloro-carboxymethylenebut-2-en-4-olide + H2O <=> 2,5-Dichloro-4-oxohex-2-enedioate (R06835, EC 3.1.1.45). Catalysed by carboxymethylenebutenolidase: CtCNB1_0924.
- Fumarate <=> L-Aspartate. L-Aspartate <=> Fumarate + Ammonia (R00490, EC 4.3.1.1). Catalysed by aspartate ammonia-lyase: CtCNB1_4639.
- L-Glutamate <=> L-Glutamine. L-Glutamine + H2O <=> L-Glutamate + Ammonia (R00256, EC 3.5.1.38, 6.3.5.5). Catalysed by carbamoyl-phosphate synthase large subunit: CtCNB1_3215; carbamoyl-phosphate synthase small subunit: CtCNB1_3216; glutamin-(asparagin-)ase: CtCNB1_0406.
- L-Glutamate <=> D-Glutamate (R00260, EC 5.1.1.3). Catalysed by glutamate racemase: CtCNB1_1363.
- 2-Oxoglutarate <=> L-Glutamate. 2 L-Glutamate + NADP+ <=> L-Glutamine + 2-Oxoglutarate + NADPH + H+ (R00114, EC 1.4.1.13). Catalysed by glutamate synthase (NADPH) large chain: CtCNB1_0688; glutamate synthase (NADPH) small chain: CtCNB1_0689.
- 2-Oxoglutarate <=> L-Glutamate. L-Glutamate + NAD+ + H2O <=> 2-Oxoglutarate + Ammonia + NADH + H+ (R00243, EC 1.4.1.3). Catalysed by glutamate dehydrogenase (NAD(P)+): CtCNB1_0120.
- Glyoxylate <=> 2-Hydroxy-3-oxopropanoate. 2 Glyoxylate <=> 2-Hydroxy-3-oxopropanoate + CO2 (R00013, EC 4.1.1.47). Catalysed by tartronate-semialdehyde synthase: CtCNB1_3710.
- Glyoxylate <=> Glycolate. Glycolate + NADP+ <=> Glyoxylate + NADPH + H+ (R00465, EC 1.1.1.79). Catalysed by glyoxylate/hydroxypyruvate/2-ketogluconate reductase: CtCNB1_1419; glyoxylate/hydroxypyruvate reductase: CtCNB1_0508, CtCNB1_3749.
- Glyoxylate <=> Glycolate. Glycolate + Acceptor <=> Glyoxylate + Reduced acceptor (R00476, EC 1.1.99.14). Catalysed by glycolate dehydrogenase FAD-linked subunit: CtCNB1_4377; glycolate dehydrogenase FAD-binding subunit: CtCNB1_0201; glycolate dehydrogenase iron-sulfur subunit: CtCNB1_0200.
- Pyridoxine <=> Pyridoxine phosphate. ATP + Pyridoxine <=> ADP + Pyridoxine phosphate (R01909, EC 2.7.1.35). Catalysed by pyridoxine kinase: CtCNB1_1170.
- Hydroxypyruvate <=> 2-Hydroxy-3-oxopropanoate (R01394, EC 5.3.1.22). Catalysed by hydroxypyruvate isomerase: CtCNB1_3709.
- D-Threonine <=> Glycine. D-Threonine <=> Glycine + Acetaldehyde (R08195, EC 4.1.2.42). Catalysed by D-threonine aldolase: CtCNB1_4277.
- L-Aspartate <=> D-Aspartate (R00491, EC 5.1.1.13). Catalysed by aspartate racemase: CtCNB1_0063, CtCNB1_1833.
- Pyruvate <=> (S)-Lactate. (S)-Lactate + 2 Ferricytochrome c <=> Pyruvate + 2 Ferrocytochrome c + 2 H+ (R00196, EC 1.1.2.3). Catalysed by L-lactate dehydrogenase (cytochrome): CtCNB1_0943, CtCNB1_0948, CtCNB1_3085, CtCNB1_3675.
- Acetate <=> Acetyl adenylate. ATP + Acetate <=> Diphosphate + Acetyl adenylate (R00316, EC 6.2.1.1). Catalysed by acetyl-CoA synthetase: CtCNB1_1397.
- Acetyl adenylate <=> Acetyl-CoA. Acetyl adenylate + CoA <=> AMP + Acetyl-CoA (R00236, EC 6.2.1.1). Catalysed by acetyl-CoA synthetase: CtCNB1_1397.
- Acetaldehyde <=> Acetate. Acetaldehyde + NAD+ + H2O <=> Acetate + NADH + H+ (R00710, EC 1.2.1.3). Catalysed by aldehyde dehydrogenase (NAD+): CtCNB1_0198.
- Acetaldehyde <=> Phosphonoacetaldehyde. Phosphonoacetaldehyde + H2O <=> Acetaldehyde + Orthophosphate (R00747, EC 3.11.1.1). Catalysed by phosphonoacetaldehyde hydrolase: CtCNB1_3412.
- (R)-Lactate <=> Methylglyoxal. (R)-Lactate <=> Methylglyoxal + H2O (R09796, EC 4.2.1.130). Catalysed by D-lactate dehydratase / protein deglycase: CtCNB1_2595.
- Pyruvate <=> (R)-Lactate. (R)-Lactate + 2 Ferricytochrome c <=> Pyruvate + 2 Ferrocytochrome c + 2 H+ (R00197, EC 1.1.2.4). Catalysed by D-lactate dehydrogenase (cytochrome): CtCNB1_0054.
- Pyruvate <=> Acetyl-CoA. Pyruvate + CoA + NAD+ <=> Acetyl-CoA + CO2 + NADH + H+ (R00209, EC 1.2.1.104). Catalysed by pyruvate dehydrogenase E1 component: CtCNB1_2247; dihydrolipoyl dehydrogenase: CtCNB1_2134, CtCNB1_2250; pyruvate dehydrogenase E2 component (dihydrolipoyllysine-residue acetyltransferase): CtCNB1_2248.
- Pyruvate <=> L-Cysteine. L-Cysteine + H2O <=> Hydrogen sulfide + Pyruvate + Ammonia (R00782, EC 4.4.1.13). Catalysed by cysteine-S-conjugate beta-lyase: CtCNB1_2948.
- L-Cystine <=> Thiocysteine. L-Cystine + H2O <=> Pyruvate + Ammonia + Thiocysteine (R02408, EC 4.4.1.13). Catalysed by cysteine-S-conjugate beta-lyase: CtCNB1_2948.
- D-Alanine <=> D-Alanyl-D-alanine. ATP + 2 D-Alanine <=> ADP + Orthophosphate + D-Alanyl-D-alanine (R01150, EC 6.3.2.4). Catalysed by D-alanine-D-alanine ligase: CtCNB1_4112.
- Pyruvate <=> Mercaptopyruvate. Mercaptopyruvate + Thioredoxin <=> Hydrogen sulfide + Pyruvate + Thioredoxin disulfide (R03105, EC 2.8.1.2). Catalysed by thiosulfate/3-mercaptopyruvate sulfurtransferase: CtCNB1_1229, CtCNB1_3528.
- L-Cysteine <=> D-Cysteine (R00903, EC 5.1.1.10). Catalysed by amino-acid racemase: CtCNB1_3775.
- 3-Sulfino-L-alanine <=> Sulfur dioxide. 3-Sulfino-L-alanine <=> L-Alanine + Sulfur dioxide (R00863, EC 4.1.1.12). Catalysed by aspartate 4-decarboxylase: CtCNB1_2315.
- L-Cysteine + [Enzyme]-cysteine <=> [Enzyme]-S-sulfanylcysteine. [Enzyme]-cysteine + L-Cysteine <=> [Enzyme]-S-sulfanylcysteine + L-Alanine (R07460, EC 2.8.1.7). Catalysed by cysteine desulfurase: CtCNB1_2733.
- Sulfoacetaldehyde <=> Acetyl phosphate. Sulfoacetaldehyde + Orthophosphate <=> Acetyl phosphate + Sulfite (R05651, EC 2.3.3.15). Catalysed by sulfoacetaldehyde acetyltransferase: CtCNB1_3806.
- Taurine <=> Sulfoacetaldehyde. Taurine + H2O + 2 Ferricytochrome c <=> Sulfoacetaldehyde + Ammonia + 2 Ferrocytochrome c + 2 H+ (R01685, EC 1.4.2.-). Catalysed by taurine dehydrogenase small subunit: CtCNB1_3797; taurine dehydrogenase large subunit: CtCNB1_3799.
- Phosphoenolpyruvate <=> Pyruvate. Nucleoside triphosphate + Pyruvate <=> NDP + Phosphoenolpyruvate (R02320, EC 2.7.1.40). Catalysed by pyruvate kinase: CtCNB1_4626.
- Oxaloacetate <=> L-Aspartate. L-Aspartate + H2O + Oxygen <=> Oxaloacetate + Ammonia + Hydrogen peroxide (R00357, EC 1.4.3.16). Catalysed by L-aspartate oxidase: CtCNB1_3669.
- 2-Oxoglutarate <=> Succinyl-CoA. 2-Oxoglutarate + CoA + NAD+ <=> Succinyl-CoA + CO2 + NADH + H+ (R08549, EC 1.2.1.105). Catalysed by 2-oxoglutarate dehydrogenase E1 component: CtCNB1_2132; dihydrolipoyl dehydrogenase: CtCNB1_2134, CtCNB1_2250; 2-oxoglutarate dehydrogenase E2 component (dihydrolipoamide succinyltransferase): CtCNB1_2133.
- D-Glutamate <=> D-Glutamine. D-Glutamine + H2O <=> D-Glutamate + Ammonia (R01579, EC 3.5.1.38). Catalysed by glutamin-(asparagin-)ase: CtCNB1_0406.
- L-Glutamine <=> D-Glutamine (R00579, EC 5.1.1.10). Catalysed by amino-acid racemase: CtCNB1_3775.
- (3S)-Citramalyl-CoA <=> (S)-2-Methylmalate. Succinyl-CoA + (S)-2-Methylmalate <=> Succinate + (3S)-Citramalyl-CoA (R03154, EC 2.8.3.22). Catalysed by itaconate CoA-transferase: CtCNB1_0223.
- Succinate semialdehyde <=> 2,4-Dihydroxyhept-2-enedioate. Succinate semialdehyde + Pyruvate <=> 2,4-Dihydroxyhept-2-enedioate (R01647, EC 4.1.2.52). Catalysed by 4-hydroxy-2-oxoheptanedioate aldolase: CtCNB1_3471.
- 4-Hydroxybutanoic acid <=> Succinate semialdehyde. 4-Hydroxybutanoic acid + NAD+ <=> Succinate semialdehyde + NADH + H+ (R01644, EC 1.1.1.61). Catalysed by 4-hydroxybutyrate dehydrogenase: CtCNB1_1590, CtCNB1_3095.
- 2-Hydroxy-2,4-pentadienoate <=> 2-Hydroxy-6-oxoocta-2,4,7-trienoate. 2-Hydroxy-6-oxoocta-2,4,7-trienoate + H2O <=> 2-Hydroxy-2,4-pentadienoate + Acrylic acid (R05362, EC 3.7.1.9). Catalysed by 2-hydroxymuconate-semialdehyde hydrolase: CtCNB1_3150.
- 2-Hydroxy-6-oxoocta-2,4,7-trienoate <=> 3-Vinylcatechol. 3-Vinylcatechol + Oxygen <=> 2-Hydroxy-6-oxoocta-2,4,7-trienoate (R05404, EC 1.13.11.2). Catalysed by catechol 2,3-dioxygenase: CtCNB1_3155.
- 2-Methylpropanoyl-CoA <=> 2-Methylprop-2-enoyl-CoA. 2-Methylpropanoyl-CoA + Acceptor <=> 2-Methylprop-2-enoyl-CoA + Reduced acceptor (R02661, EC 1.3.8.1, 1.3.8.7). Catalysed by butyryl-CoA dehydrogenase: CtCNB1_0491; acyl-CoA dehydrogenase: CtCNB1_0221, CtCNB1_1710, CtCNB1_1722, CtCNB1_2199, CtCNB1_2794, CtCNB1_2982, CtCNB1_3066, CtCNB1_3067.
- 2-Methylprop-2-enoyl-CoA <=> (S)-3-Hydroxyisobutyryl-CoA. 2-Methylprop-2-enoyl-CoA + H2O <=> (S)-3-Hydroxyisobutyryl-CoA (R04224, EC 4.2.1.17). Catalysed by enoyl-CoA hydratase: CtCNB1_1329, CtCNB1_4056; 3-hydroxyacyl-CoA dehydrogenase / enoyl-CoA hydratase / 3-hydroxybutyryl-CoA epimerase: CtCNB1_1297.
- (S)-3-Hydroxyisobutyrate <=> (S)-Methylmalonate semialdehyde. (S)-3-Hydroxyisobutyrate + NAD+ <=> (S)-Methylmalonate semialdehyde + NADH + H+ (R05066, EC 1.1.1.31). Catalysed by 3-hydroxyisobutyrate dehydrogenase: CtCNB1_2789.
- (S)-Methylmalonate semialdehyde <=> Propanoyl-CoA. (S)-Methylmalonate semialdehyde + CoA + NAD+ <=> Propanoyl-CoA + CO2 + NADH + H+ (R00935, EC 1.2.1.27). Catalysed by malonate-semialdehyde dehydrogenase (acetylating) / methylmalonate-semialdehyde dehydrogenase: CtCNB1_2302, CtCNB1_2783.
- (S)-Methylmalonate semialdehyde <=> Methylmalonate. (S)-Methylmalonate semialdehyde + NAD+ + H2O <=> Methylmalonate + NADH + H+ (R03869, EC 1.2.1.3). Catalysed by aldehyde dehydrogenase (NAD+): CtCNB1_0198.
- (S)-Methylmalonate semialdehyde <=> L-3-Aminoisobutanoate. L-Alanine + (S)-Methylmalonate semialdehyde <=> Pyruvate + L-3-Aminoisobutanoate (R04187, EC 2.6.1.18). Catalysed by beta-alanine--pyruvate transaminase: CtCNB1_4706.
- (S)-Methylmalonate semialdehyde <=> L-3-Aminoisobutanoate. L-3-Aminoisobutanoate + 2-Oxoglutarate <=> (S)-Methylmalonate semialdehyde + L-Glutamate (R04188, EC 2.6.1.22). Catalysed by 4-aminobutyrate aminotransferase / (S)-3-amino-2-methylpropionate transaminase / 5-aminovalerate transaminase: CtCNB1_0153.
- (9Z,12Z,15Z)-Octadecatrienoic acid <=> Phosphatidylcholine. Phosphatidylcholine + H2O <=> 1-Acyl-sn-glycero-3-phosphocholine + (9Z,12Z,15Z)-Octadecatrienoic acid (R07859, EC 3.1.1.4). Catalysed by phospholipase A1/A2: CtCNB1_0398.
- (9Z,12Z,15Z)-Octadecatrienoic acid <=> Phosphatidylcholine. Phosphatidylcholine + H2O <=> 2-Acyl-sn-glycero-3-phosphocholine + (9Z,12Z,15Z)-Octadecatrienoic acid (R07860, EC 3.1.1.32). Catalysed by phospholipase A1/A2: CtCNB1_0398.
- D-Phenylalanine <=> Phenylpyruvate. D-Phenylalanine + H2O + Quinone <=> Phenylpyruvate + Ammonia + Hydroquinone (R01374, EC 1.4.5.1). Catalysed by D-amino-acid dehydrogenase: CtCNB1_0060, CtCNB1_0077, CtCNB1_0952.
- Phenylpyruvate <=> 2-Hydroxyphenylacetate. Phenylpyruvate + Oxygen <=> 2-Hydroxyphenylacetate + CO2 (R01372, EC 1.13.11.27). Catalysed by 4-hydroxyphenylpyruvate dioxygenase: CtCNB1_3836, CtCNB1_4246.
- 2-Phenylacetamide <=> Phenylacetic acid. 2-Phenylacetamide + H2O <=> Phenylacetic acid + Ammonia (R02540, EC 3.5.1.4). Catalysed by amidase: CtCNB1_1284, CtCNB1_1285.
- 2,5-Dihydroxybenzoate <=> Maleylpyruvate. 2,5-Dihydroxybenzoate + Oxygen <=> Maleylpyruvate (R02656, EC 1.13.11.4). Catalysed by gentisate 1,2-dioxygenase: CtCNB1_2778.
- Maleylpyruvate <=> 3-Fumarylpyruvate (R03868, EC 5.2.1.4). Catalysed by maleylpyruvate isomerase: CtCNB1_2780.
- 3-Fumarylpyruvate <=> Fumarate + Pyruvate. 3-Fumarylpyruvate + H2O <=> Fumarate + Pyruvate (R01085, EC 3.7.1.20). Catalysed by fumarylpyruvate hydrolase: CtCNB1_2355, CtCNB1_2779.
- L-Phenylalanine <=> 2-Phenylacetamide. L-Phenylalanine + Oxygen <=> 2-Phenylacetamide + CO2 (R00698, EC 1.11.1.21). Catalysed by catalase-peroxidase: CtCNB1_2183.
- L-Phenylalanine <=> L-Tyrosine. Tetrahydrobiopterin + L-Phenylalanine + Oxygen <=> Dihydrobiopterin + L-Tyrosine + H2O (R01795, EC 1.14.16.1). Catalysed by phenylalanine-4-hydroxylase: CtCNB1_4248.
- (S)-4-Hydroxymandelate <=> 4-Hydroxyphenylglyoxylate. (S)-4-Hydroxymandelate + Oxygen <=> 4-Hydroxyphenylglyoxylate + Hydrogen peroxide (R06633, EC 1.1.3.46). Catalysed by 4-hydroxymandelate oxidase: CtCNB1_3045.
- Ferulate <=> Feruloyl-CoA. Ferulate + CoA + ATP <=> Feruloyl-CoA + Products of ATP breakdown (R05744, EC 6.2.1.34). Catalysed by trans-feruloyl-CoA synthase: CtCNB1_0213, CtCNB1_4138.
- 4-Coumaryl alcohol <=> p-Hydroxyphenyl lignin (R04007, EC 1.11.1.21). Catalysed by catalase-peroxidase: CtCNB1_2183.
- Coniferyl alcohol <=> Guaiacyl lignin (R02596, EC 1.11.1.21). Catalysed by catalase-peroxidase: CtCNB1_2183.
- Sinapyl alcohol <=> Syringyl lignin (R03919, EC 1.11.1.21). Catalysed by catalase-peroxidase: CtCNB1_2183.
- Itaconate <=> Itaconyl-CoA. ATP + Itaconate + CoA <=> ADP + Orthophosphate + Itaconyl-CoA (R02404, EC 6.2.1.5). Catalysed by succinyl-CoA synthetase alpha subunit: CtCNB1_4774; succinyl-CoA synthetase beta subunit: CtCNB1_4775.
- Itaconate <=> Itaconyl-CoA. Succinyl-CoA + Itaconate <=> Succinate + Itaconyl-CoA (R02407, EC 2.8.3.-). Catalysed by itaconate CoA-transferase: CtCNB1_0223.
- D-Fructose 6-phosphate <=> D-Fructose 1,6-bisphosphate. Diphosphate + D-Fructose 6-phosphate <=> Orthophosphate + D-Fructose 1,6-bisphosphate (R00764, EC 2.7.1.90). Catalysed by ATP-dependent phosphofructokinase / diphosphate-dependent phosphofructokinase: CtCNB1_0988.
- GTP <=> Guanosine 3'-diphosphate 5'-triphosphate. ATP + GTP <=> AMP + Guanosine 3'-diphosphate 5'-triphosphate (R00429, EC 2.7.6.5). Catalysed by GTP pyrophosphokinase: CtCNB1_1977; GTP diphosphokinase / guanosine-3',5'-bis(diphosphate) 3'-diphosphatase: CtCNB1_3792; GTP pyrophosphokinase: CtCNB1_2436.
- Guanosine 3'-diphosphate 5'-triphosphate <=> Guanosine 3',5'-bis(diphosphate). Guanosine 3'-diphosphate 5'-triphosphate + H2O <=> Guanosine 3',5'-bis(diphosphate) + Orthophosphate (R03409, EC 3.6.1.11, 3.6.1.40). Catalysed by exopolyphosphatase / guanosine-5'-triphosphate,3'-diphosphate pyrophosphatase: CtCNB1_3204.
- Guanosine 3',5'-bis(diphosphate) <=> GDP. Guanosine 3',5'-bis(diphosphate) + H2O <=> GDP + Diphosphate (R00336, EC 3.1.7.2). Catalysed by GTP diphosphokinase / guanosine-3',5'-bis(diphosphate) 3'-diphosphatase: CtCNB1_3792.
- GDP <=> GTP. GTP + Pyruvate <=> GDP + Phosphoenolpyruvate (R00430, EC 2.7.1.40). Catalysed by pyruvate kinase: CtCNB1_4626.
- Xanthosine 5'-phosphate <=> Xanthosine. Xanthosine 5'-phosphate + H2O <=> Xanthosine + Orthophosphate (R02719, EC 3.1.3.5). Catalysed by 5'-nucleotidase: CtCNB1_0615, CtCNB1_3242; 5'/3'-nucleotidase: CtCNB1_3298.
- Xanthosine <=> Xanthine. Xanthosine + Orthophosphate <=> Xanthine + alpha-D-Ribose 1-phosphate (R02297, EC 2.4.2.1). Catalysed by purine/pyrimidine-nucleoside phosphorylase: CtCNB1_1400.
- dGTP <=> dGMP. dGTP + H2O <=> dGMP + Diphosphate (R01855, EC 3.6.1.-). Catalysed by XTP/dITP diphosphohydrolase: CtCNB1_3786.
- dGTP <=> Deoxyguanosine. dGTP + H2O <=> Deoxyguanosine + Triphosphate (R01856, EC 3.1.5.1). Catalysed by dGTPase: CtCNB1_0675.
- Deoxyguanosine <=> dGMP. dGMP + H2O <=> Deoxyguanosine + Orthophosphate (R01968, EC 3.1.3.5). Catalysed by 5'-nucleotidase: CtCNB1_0615, CtCNB1_3242; 5'/3'-nucleotidase: CtCNB1_3298.
- Dihydrofolate <=> Folate. Dihydrofolate + NAD+ <=> Folate + NADH + H+ (R02235, EC 1.5.1.3). Catalysed by dihydrofolate reductase: CtCNB1_3259.
- Folate <=> Tetrahydrofolate. Tetrahydrofolate + 2 NAD+ <=> Folate + 2 NADH + 2 H+ (R00937, EC 1.5.1.3). Catalysed by dihydrofolate reductase: CtCNB1_3259.
- Tetrahydrofolate <=> 10-Formyltetrahydrofolate. 10-Formyltetrahydrofolate + H2O <=> Formate + Tetrahydrofolate (R00944, EC 3.5.1.10). Catalysed by formyltetrahydrofolate deformylase: CtCNB1_4373.
- Folinic acid <=> 5,10-Methenyltetrahydrofolate. ATP + Folinic acid + H+ <=> ADP + Orthophosphate + 5,10-Methenyltetrahydrofolate (R02301, EC 6.3.3.2). Catalysed by 5-formyltetrahydrofolate cyclo-ligase: CtCNB1_4261.
- Tetrahydrofolate <=> 10-Formyltetrahydrofolate. L-Methionyl-tRNA + 10-Formyltetrahydrofolate <=> Tetrahydrofolate + N-Formylmethionyl-tRNA (R03940, EC 2.1.2.9). Catalysed by methionyl-tRNA formyltransferase: CtCNB1_4731.
- Tetrahydrofolate <=> 5,10-Methenyltetrahydrofolate. 5'-Phosphoribosylglycinamide + 5,10-Methenyltetrahydrofolate + H2O <=> 5'-Phosphoribosyl-N-formylglycinamide + Tetrahydrofolate (R04326, EC 2.1.2.2). Catalysed by phosphoribosylglycinamide formyltransferase 1: CtCNB1_0875.
- Folate <=> Tetrahydrofolate. Tetrahydrofolate + 2 NADP+ <=> Folate + 2 NADPH + 2 H+ (R00940, EC 1.5.1.3). Catalysed by dihydrofolate reductase: CtCNB1_3259.
- Dihydrofolate <=> Folate. Dihydrofolate + NADP+ <=> Folate + NADPH + H+ (R02236, EC 1.5.1.3). Catalysed by dihydrofolate reductase: CtCNB1_3259.
- L-Methionine <=> Methanethiol. O-Acetyl-L-homoserine + Methanethiol <=> L-Methionine + Acetate (R00651, EC 2.5.1.49). Catalysed by O-acetylhomoserine (thiol)-lyase: CtCNB1_1705, CtCNB1_3246.
- Thiosulfate <=> Sulfite. Thiosulfate + Cyanide ion <=> Sulfite + Thiocyanate (R01931, EC 2.8.1.1). Catalysed by thiosulfate/3-mercaptopyruvate sulfurtransferase: CtCNB1_1229, CtCNB1_3528.
- P1,P4-Bis(5'-adenosyl)tetraphosphate <=> ADP. P1,P4-Bis(5'-adenosyl)tetraphosphate + H2O <=> 2 ADP (R00125, EC 3.6.1.41). Catalysed by bis(5'-nucleosyl)-tetraphosphatase (symmetrical): CtCNB1_3663.
- AMP <=> Adenine. AMP + H2O <=> Adenine + D-Ribose 5-phosphate (R00182, EC 3.2.2.4). Catalysed by AMP nucleosidase: CtCNB1_4305.
- AMP <=> Adenosine. ATP + Adenosine <=> ADP + AMP (R00185, EC 2.7.1.20). Catalysed by adenosine kinase: CtCNB1_4085.
- Adenosine <=> Adenine. Adenosine + Orthophosphate <=> Adenine + alpha-D-Ribose 1-phosphate (R01561, EC 2.4.2.1). Catalysed by purine-nucleoside/S-methyl-5'-thioadenosine phosphorylase / adenosine deaminase: CtCNB1_2353; purine/pyrimidine-nucleoside phosphorylase: CtCNB1_1400.
- AMP <=> Adenine. AMP + Diphosphate <=> Adenine + 5-Phospho-alpha-D-ribose 1-diphosphate (R00190, EC 2.4.2.7). Catalysed by adenine phosphoribosyltransferase: CtCNB1_4725.
- dATP <=> dADP. dATP + Pyruvate <=> dADP + Phosphoenolpyruvate (R01138, EC 2.7.1.40). Catalysed by pyruvate kinase: CtCNB1_4626.
- dADP <=> dAMP. ATP + dAMP <=> ADP + dADP (R01547, EC 2.7.4.3). Catalysed by adenylate kinase: CtCNB1_2834.
- dAMP <=> Deoxyadenosine. dAMP + H2O <=> Deoxyadenosine + Orthophosphate (R02088, EC 3.1.3.5). Catalysed by 5'-nucleotidase: CtCNB1_0615, CtCNB1_3242; 5'/3'-nucleotidase: CtCNB1_3298.
- Sulfite <=> Sulfate. Sulfite + Oxygen + H2O <=> Sulfate + Hydrogen peroxide (R00533, EC 1.8.3.1). Catalysed by sulfite oxidase: CtCNB1_0049.
- Methanesulfonic acid <=> Sulfite. Methanesulfonic acid + Reduced FMN + Oxygen <=> FMN + Sulfite + H2O + Formaldehyde (R10206, EC 1.14.14.34, 1.14.14.5). Catalysed by FMN reductase: CtCNB1_3076; alkanesulfonate monooxygenase: CtCNB1_3073.
- Cob(I)yrinate a,c diamide <=> Adenosyl cobyrinate a,c diamide. Cob(I)yrinate a,c diamide + ATP <=> Adenosyl cobyrinate a,c diamide + Triphosphate (R05220, EC 2.5.1.17). Catalysed by cob(I)alamin adenosyltransferase: CtCNB1_0058; cob(I)alamin adenosyltransferase: CtCNB1_1848.
- 1-(5'-Phosphoribosyl)-5-amino-4-imidazolecarboxamide <=> 5-Amino-4-imidazolecarboxyamide. 1-(5'-Phosphoribosyl)-5-amino-4-imidazolecarboxamide + Diphosphate <=> 5-Amino-4-imidazolecarboxyamide + 5-Phospho-alpha-D-ribose 1-diphosphate (R04378, EC 2.4.2.7). Catalysed by adenine phosphoribosyltransferase: CtCNB1_4725.
- Hypoxanthine <=> Adenine. Adenine + H2O <=> Hypoxanthine + Ammonia (R01244, EC 3.5.4.2). Catalysed by adenine deaminase: CtCNB1_3677.
- IMP <=> GMP. IMP + Ammonia + NADP+ <=> GMP + NADPH + H+ (R01134, EC 1.7.1.7). Catalysed by GMP reductase: CtCNB1_0911.
- Dimethylallyl diphosphate <=> tRNA containing 6-isopentenyladenosine. Dimethylallyl diphosphate + tRNA adenine <=> Diphosphate + tRNA containing 6-isopentenyladenosine (R01122, EC 2.5.1.75). Catalysed by tRNA dimethylallyltransferase: CtCNB1_1092.
- 3-Methyl-2-oxobutanoic acid <=> L-Valine. L-Valine + Pyruvate <=> 3-Methyl-2-oxobutanoic acid + L-Alanine (R01215, EC 2.6.1.66). Catalysed by alanine-synthesizing transaminase: CtCNB1_1022.
- D-Fructose 1-phosphate <=> Glycerone phosphate. D-Fructose 1-phosphate <=> Glycerone phosphate + D-Glyceraldehyde (R02568, EC 4.1.2.13). Catalysed by fructose-bisphosphate aldolase, class II: CtCNB1_4620.
- D-Mannose <=> D-Mannose 6-phosphate. Protein N(pi)-phospho-L-histidine + D-Mannose <=> Protein histidine + D-Mannose 6-phosphate (R02630, EC 2.7.1.191). Catalysed by mannose PTS system EIIA component: CtCNB1_0322.
- CTP <=> CMP. CTP + H2O <=> CMP + Diphosphate (R00515, EC 3.6.1.-). Catalysed by nucleoside triphosphate pyrophosphatase: CtCNB1_2894.
- CMP <=> Cytidine. CMP + H2O <=> Cytidine + Orthophosphate (R00511, EC 3.1.3.5). Catalysed by 5'-nucleotidase: CtCNB1_0615, CtCNB1_3242; 5'/3'-nucleotidase: CtCNB1_3298.
- Cytidine <=> Cytosine. Cytidine + Orthophosphate <=> Cytosine + alpha-D-Ribose 1-phosphate (R02296, EC 2.4.2.2). Catalysed by purine/pyrimidine-nucleoside phosphorylase: CtCNB1_1400.
- dCTP <=> dUTP. dCTP + H2O <=> dUTP + Ammonia (R02325, EC 3.5.4.13). Catalysed by dCTP deaminase: CtCNB1_3671.
- dUDP <=> dUMP. ATP + dUMP <=> ADP + dUDP (R02098, EC 2.7.4.9). Catalysed by dTMP kinase: CtCNB1_1610.
- (S)-5-Amino-3-oxohexanoic acid <=> L-3-Aminobutyryl-CoA. (S)-5-Amino-3-oxohexanoic acid + Acetyl-CoA <=> L-3-Aminobutyryl-CoA + Acetoacetate (R10564, EC 2.3.1.247). Catalysed by 3-keto-5-aminohexanoate cleavage enzyme: CtCNB1_0216.
- L-Pipecolate <=> Delta1-Piperideine-2-carboxylate. L-Pipecolate + NAD+ <=> Delta1-Piperideine-2-carboxylate + NADH + H+ (R02201, EC 1.5.1.1). Catalysed by 1-piperideine-2-carboxylate/1-pyrroline-2-carboxylate reductase [NAD(P)H]: CtCNB1_3667.
- L-Serine <=> D-Serine (R00589, EC 5.1.1.10). Catalysed by amino-acid racemase: CtCNB1_3775.
- D-Serine <=> Pyruvate. D-Serine <=> Pyruvate + Ammonia (R00221, EC 4.3.1.18). Catalysed by D-serine dehydratase: CtCNB1_4379.
- L-Serine <=> 5,10-Methylenetetrahydromethanopterin. L-Serine + 5,6,7,8-Tetrahydromethanopterin <=> 5,10-Methylenetetrahydromethanopterin + Glycine + H2O (R09099, EC 2.1.2.1). Catalysed by glycine hydroxymethyltransferase: CtCNB1_3240.
- D-Glycerate <=> 2-Hydroxy-3-oxopropanoate. D-Glycerate + NAD+ <=> 2-Hydroxy-3-oxopropanoate + NADH + H+ (R01745, EC 1.1.1.60). Catalysed by 2-hydroxy-3-oxopropionate reductase: CtCNB1_0910, CtCNB1_3708.
- D-Glycerate <=> 2-Hydroxy-3-oxopropanoate. D-Glycerate + NADP+ <=> 2-Hydroxy-3-oxopropanoate + NADPH + H+ (R01747, EC 1.1.1.60). Catalysed by 2-hydroxy-3-oxopropionate reductase: CtCNB1_0910, CtCNB1_3708.
- N-Acetyl-D-glucosamine <=> N-Acetyl-alpha-D-glucosamine 1-phosphate. N-Acetyl-D-glucosamine + ATP <=> N-Acetyl-alpha-D-glucosamine 1-phosphate + ADP (R08968, EC 2.7.1.162, 2.7.1.-). Catalysed by N-acetylmuramate 1-kinase: CtCNB1_4710.
- Chitobiose <=> N-Acetyl-D-glucosamine. Chitobiose + H2O <=> 2 N-Acetyl-D-glucosamine (R00022, EC 3.2.1.52). Catalysed by beta-N-acetylhexosaminidase: CtCNB1_0986.
- Uroporphyrinogen I <=> Coproporphyrinogen I. Uroporphyrinogen I <=> Coproporphyrinogen I + 4 CO2 (R04972, EC 4.1.1.37). Catalysed by uroporphyrinogen decarboxylase: CtCNB1_0408.

The pathway described above: Metabolic pathways - Comamonas thiooxydans
KEGG pathway ctt01100
